Flavonoid, isoflavonoid, and polyphenol metabolism in Streptococcus agalactiae CCUG 19094
Subsystem of AGORA2 Streptococcus agalactiae CCUG 19094, a genome-scale metabolic model of Streptococcus agalactiae CCUG 19094, version 2.01. It holds 16 reactions and 12 genes.

- S-Adenosyl-L-methionine + zymosterol <-> S-Adenosyl-L-homocysteine + Fecosterol + H+ in the cytosol. S-Adenosyl-L-methionine:zymosterol C-methyltransferase, encoded by SAG0051_RS116555 or QOR44_RS06450 [WP_000158595.1].
- S-Adenosyl-L-methionine + Cycloartenol <-> 24-Methylenecycloartanol + S-Adenosyl-L-homocysteine + H+ in the cytosol. S-Adenosyl-L-methionine: Cycloartenol Methyltransferase, encoded by SAG0051_RS116555 or QOR44_RS06450 [WP_000158595.1].
- S-Adenosyl-L-methionine + Apigenin <-> Acacetin + S-Adenosyl-L-homocysteine + H+ in the cytosol. S-Adenosyl-L-methionine:5,7,4-trihydroxyflavone 4-O-methyltransferase, encoded by WP_000244923.1 or SAG0051_RS118335.
- Caffeoyl-CoA + Pelargonidin 3,5-di-beta-D-glucoside <-> CoA + H+ + Pelargonidin 3-glucoside 5-caffeoylglucoside in the cytosol. hydroxycinnamoyl-CoA:anthocyanidin 3,5-diglucoside 5-O-glucoside-6-O-hydroxycinnamoyltransferase, encoded by SAG0051_RS113115.
- Caffeoyl-CoA + Delphinidin 3,5-diglucoside <-> CoA + Delphinidin 3-glucoside 5-caffoyl-glucoside + H+ in the cytosol. hydroxycinnamoyl-CoA:anthocyanidin 3,5-diglucoside 5-O-glucoside-6-O-hydroxycinnamoyltransferase, encoded by SAG0051_RS113115.
- 4-coumaroyl-CoA(4-) + Pelargonidin 3,5-di-beta-D-glucoside <-> Pelargonidin 3-O-beta-D-glucoside 5-O-(6-coumaroyl-beta-D-glucoside) + CoA in the cytosol. hydroxycinnamoyl-CoA:anthocyanidin 3,5-diglucoside 5-O-glucoside-6-O-hydroxycinnamoyltransferase, encoded by SAG0051_RS113115.
- 4-coumaroyl-CoA(4-) + Delphinidin 3,5-diglucoside <-> Delphinidin 3-O-beta-D-glucoside 5-O-(6-coumaroyl-beta-D-glucoside) + CoA in the cytosol. hydroxycinnamoyl-CoA:anthocyanidin 3,5-diglucoside 5-O-glucoside-6-O-hydroxycinnamoyltransferase, encoded by SAG0051_RS113115.
- Caffeoyl-CoA + Cyanin <-> Cyanidin 3-glucoside 5-caffeoylglucoside + CoA + H+ in the cytosol. hydroxycinnamoyl-CoA:anthocyanidin 3,5-diglucoside 5-O-glucoside-6-O-hydroxycinnamoyltransferase, encoded by SAG0051_RS113115.
- 4-coumaroyl-CoA(4-) + Cyanin <-> Cyanidin 3-O-beta-D-glucoside 5-O-(6-coumaroyl-beta-D-glucoside) + CoA in the cytosol. hydroxycinnamoyl-CoA:anthocyanidin 3,5-diglucoside 5-O-glucoside-6-O-hydroxycinnamoyltransferase, encoded by SAG0051_RS113115.
- NAD+ + (R)-Mandelate <-> Benzoylformate + H+ + NADH in the cytosol. (R)-mandelate:NAD+ 2-oxidoreductase, encoded by WP_000542446.1 or SAG0051_RS112985.
- H2O + NAD+ + (R)-(+)-Citronellal <-> Citronellate + 2 H+ + NADH in the cytosol. (R)-(+)-Citronellal:NAD+ Oxidoreductase, encoded by SAG0051_RS112985 or WP_000542446.1.
- H2O + NAD+ + (S)-3,7-Dimethyloct-6-enal <-> Citronellate + 2 H+ + NADH in the cytosol. (S)-(-)-Citronellal:NAD+ Oxidoreductase, encoded by WP_000542446.1 or SAG0051_RS112985.
- NADP+ + Thiomorpholine 3-carboxylate <-> 3,4-Dehydrothiomorpholine-3-carboxylate + H+ + NADPH in the cytosol. thiomorpholine-3-carboxylate:NADP+ 5,6-oxidoreductase, encoded by WP_000766630.1 or QOR44_RS05410 [WP_000673640.1].
- NAD+ + Thiomorpholine 3-carboxylate <-> 3,4-Dehydrothiomorpholine-3-carboxylate + H+ + NADH in the cytosol. thiomorpholine-3-carboxylate:NAD+ 5,6-oxidoreductase, encoded by WP_000766630.1 or QOR44_RS05410 [WP_000673640.1].
- Violaxanthin <-> Neoxanthin in the cytosol. violaxanthin-neoxanthin isomerase (epoxide-opening), encoded by WP_000049272.1 or WP_000675284.1 or SAG0051_RS112085.
- 9-cis-Neoxanthin <-> 9-cis-Violaxanthin in the cytosol. violaxanthin-neoxanthin isomerase (epoxide-opening), encoded by SAG0051_RS112085 or WP_000675284.1 or WP_000049272.1.